TBE6-bin-05 (celawson87/reverseEcology): Histidine metabolism
Organism: an organism or community that the file does not name
14 reactions and 19 genes.
The model file names no subsystems; reactions are grouped by the subsystem or pathway that their identifiers have in BiGG, VMH, KEGG or MetaCyc, so a group may be only a fragment of its pathway.

- 2-Oxoglutarate + L-histidinol-phosphate <-> L-Glutamate + imidazole acetol-phosphate in the cytosol. 5-Amino-2-oxopentanoate:2-oxoglutarate aminotransferase (EC 2.6.1.9), encoded by TBE6-bin-05_CDS_2293.
- L-Glutamate + Formamide -> H2O + N-Formimino-L-glutamate in the cytosol. N-Formimino-L-glutamate formiminohydrolase (EC 3.5.3.8), encoded by TBE6-bin-05_CDS_1842.
- L-Glutamate + 5-Formiminotetrahydrofolate <-> Tetrahydrofolate + N-Formimino-L-glutamate in the cytosol. 5-Formiminotetrahydrofolate:L-glutamate N-formiminotransferase (EC 2.1.2.5), encoded by TBE6-bin-05_CDS_2808.
- ATP + PRPP -> PPi + H+ + Phosphoribosyl-ATP in the cytosol. 1 5 phospho D ribosyl ATP diphosphate phospho alpha D ribosyl transferase (EC 2.4.2.17), encoded by TBE6-bin-05_CDS_2803.
- H2O + Phosphoribosyl-ATP -> PPi + 2 H+ + Phosphoribosyl-AMP in the cytosol. Phosphoribosyl-ATP pyrophosphohydrolase (EC 3.6.1.31), encoded by TBE6-bin-05_CDS_2298 and (TBE6-bin-05_CDS_2804 or TBE6-bin-05_CDS_2298).
- H2O + Phosphoribosyl-AMP <-> phosphoribosylformiminoaicar-phosphate in the cytosol. 1-(5-phospho-D-ribosyl)-AMP 1,6-hydrolase (EC 3.5.4.19), encoded by ((TBE6-bin-05_CDS_2298 or TBE6-bin-05_CDS_2804) and TBE6-bin-05_CDS_2298) or TBE6-bin-05_CDS_2072.
- H+ + phosphoribosylformiminoaicar-phosphate <-> phosphoribulosylformimino-AICAR-phosphate in the cytosol. N 5 Phospho D ribosylformimino 5 amino 1 5 phospho D ribosyl 4 imidazolecarboxamide ketol isomerase (EC 5.3.1.16), encoded by TBE6-bin-05_CDS_2296.
- L-Glutamine + phosphoribulosylformimino-AICAR-phosphate -> L-Glutamate + 2 H+ + D-erythro-imidazol-glycerol-phosphate + AICAR in the cytosol. Imidazole-glycerol-3-phosphate synthase (EC 2.4.2.-, 4.1.3.-, 4.3.2.10), encoded by TBE6-bin-05_CDS_2295 and TBE6-bin-05_CDS_2297.
- D-erythro-imidazol-glycerol-phosphate -> H2O + imidazole acetol-phosphate in the cytosol. D-erythro-1-(Imidazol-4-yl)glycerol 3-phosphate hydro-lyase (EC 4.2.1.19), encoded by TBE6-bin-05_CDS_2294.
- H2O + L-histidinol-phosphate -> Phosphate + L-Histidinol in the cytosol. L-Histidinol-phosphate phosphohydrolase (EC 3.1.3.15), encoded by TBE6-bin-05_CDS_3150.
- NAD + L-Histidinol <-> NADH + H+ + L-Histidinal in the cytosol. L-Histidinol:NAD+ oxidoreductase (EC 1.1.1.23), encoded by TBE6-bin-05_CDS_2292 or TBE6-bin-05_CDS_2292.
- H2O + NAD + L-Histidinal -> NADH + 2 H+ + L-Histidine in the cytosol. L-Histidinal:NAD+ oxidoreductase (EC 1.1.1.23), encoded by TBE6-bin-05_CDS_2292 or TBE6-bin-05_CDS_2292.
- H+ + L-Histidine <-> CO2 + Histamine in the cytosol. L histidine carboxy lyase histamine forming (EC 4.1.1.22, 4.1.1.28), encoded by TBE6-bin-05_CDS_1900.
- H2O + NAD + Imidazole acetaldehyde -> NADH + 2 H+ + 4-Imidazoleacetate in the cytosol. Imidazole acetaldehyde:NAD+ oxidoreductase (EC 1.2.1.3), encoded by TBE6-bin-05_CDS_3085 or TBE6-bin-05_CDS_2183 or TBE6-bin-05_CDS_2470 or TBE6-bin-05_CDS_2028 or TBE6-bin-05_CDS_2182.

Genes: TBE6-bin-05_CDS_2293, TBE6-bin-05_CDS_2803, TBE6-bin-05_CDS_3150, TBE6-bin-05_CDS_2292, TBE6-bin-05_CDS_2298, TBE6-bin-05_CDS_2804, TBE6-bin-05_CDS_2072, TBE6-bin-05_CDS_2296, TBE6-bin-05_CDS_2295, TBE6-bin-05_CDS_2297, TBE6-bin-05_CDS_3085, TBE6-bin-05_CDS_2183, TBE6-bin-05_CDS_2470, TBE6-bin-05_CDS_2028, TBE6-bin-05_CDS_2182, TBE6-bin-05_CDS_1842, TBE6-bin-05_CDS_1900, TBE6-bin-05_CDS_2294, TBE6-bin-05_CDS_2808